One subsystem of glycolateaerobicNH4 (SBRG/MetPath), a genome-scale metabolic model of Escherichia coli str. K-12 substr. MG1655: 6 reactions.

Boundary reactions, cytosol, leaves the system: P-Cresol; 5'-deoxyribose; Aminoacetaldehyde; S-Adenosyl-4-methylthio-2-oxobutanoate; (2R,4S)-2-methyl-2,3,3,4-tetrahydroxytetrahydrofuran; Oxamate.

Subsystem: Intracellular demand